AGORA2 Erysipelotrichaceae nov ERR2230080: Glycerophospholipid metabolism (part 2 of 2)
Organism: Erysipelotrichaceae nov ERR2230080
165 reactions and 21 genes.

87. anteisoheptadecanoyl-glycerol-3-phosphate O-acyltransferase, EC 2.3.1.15
   fa12coa,Anteiso-C17:0 CoA Anteisoheptadecanoyl-CoA + Glycerol 3-phosphate → 1-anteisoheptadecanoyl-sn-glycerol 3-phosphate (14-methyl-hexadecanoyl, anteiso-C17) + CoA  (cytosol)
   Genes: ERR2230080.contigs.RAST.CDS.2290 and ERR2230080.contigs.RAST.CDS.2826

88. anteisoheptadecanoyl-1-acylglycerol-3-phosphate O-acyltransferase, EC 2.3.1.51
   1-anteisoheptadecanoyl-sn-glycerol 3-phosphate (14-methyl-hexadecanoyl, anteiso-C17) + fa12coa,Anteiso-C17:0 CoA Anteisoheptadecanoyl-CoA → CoA + 1,2-dianteisoheptadecanoyl-sn-glycerol 3-phosphate (14-methyl-hexadecanoyl, anteiso-C17)  (cytosol)
   Genes: ERR2230080.contigs.RAST.CDS.2712

89. anteisoheptadecanoyl-phosphatidate cytidylyltransferase, EC 2.7.7.41
   CTP + H+ + 1,2-dianteisoheptadecanoyl-sn-glycerol 3-phosphate (14-methyl-hexadecanoyl, anteiso-C17) → CDP-1,2-dianteisoheptadecanoylglycerol (14-methyl-hexadecanoyl, anteiso-C17) + Diphosphate  (cytosol)
   Genes: ERR2230080.contigs.RAST.CDS.2513

90. anteisoheptadecanoyl-CDPdiacylglycerolsn-glycerol-3-phosphate 3-phosphatidyltransferase, EC 2.7.8.5
   CDP-1,2-dianteisoheptadecanoylglycerol (14-methyl-hexadecanoyl, anteiso-C17) + Glycerol 3-phosphate → CMP + H+ + Phosphatidylglycerophosphate (14-methyl-hexadecanoyl, anteiso-C17)  (cytosol)
   Genes: ERR2230080.contigs.RAST.CDS.705 or ERR2230080.contigs.RAST.CDS.2882 or ERR2230080.contigs.RAST.CDS.2228

91. anteisoheptadecanoyl-Phosphatidylglycerophosphate phosphohydrolase, EC 3.1.3.27
   H2O + Phosphatidylglycerophosphate (14-methyl-hexadecanoyl, anteiso-C17) → Phosphatidylglycerol (14-methyl-hexadecanoyl, anteiso-C17) + phosphate  (cytosol)
   Genes: ERR2230080.contigs.RAST.CDS.1067 or ERR2230080.contigs.RAST.CDS.2794

92. anteisoheptadecanoyl-CDPdiacylglycerol-serine O-phosphatidyltransferase, EC 2.7.8.8
   CDP-1,2-dianteisoheptadecanoylglycerol (14-methyl-hexadecanoyl, anteiso-C17) + L-serine → CMP + H+ + Phosphatidylserine (14-methyl-hexadecanoyl, anteiso-C17)  (cytosol)
   Genes: ERR2230080.contigs.RAST.CDS.1483

93. anteisoheptadecanoyl-phosphatidylserine decarboxylase, EC 4.1.1.65
   H+ + Phosphatidylserine (14-methyl-hexadecanoyl, anteiso-C17) → CO2 + Phosphatidylethanolamine (14-methyl-hexadecanoyl, anteiso-C17)  (cytosol)
   Genes: ERR2230080.contigs.RAST.CDS.1482

94. isotetradecanoyl-glycerol-3-phosphate O-acyltransferase, EC 2.3.1.15
   Glycerol 3-phosphate + H+ + fa1coa,Iso-C14:0 CoA Isotetradecanoyl-CoA → 1-isotetradecanoyl-sn-glycerol 3-phosphate (12-methyl-tridecanoyl, iso-C14) + CoA  (cytosol)
   Genes: ERR2230080.contigs.RAST.CDS.2826 and ERR2230080.contigs.RAST.CDS.2290

95. isotetradecanoyl-1-acylglycerol-3-phosphate O-acyltransferase, EC 2.3.1.51
   1-isotetradecanoyl-sn-glycerol 3-phosphate (12-methyl-tridecanoyl, iso-C14) + fa1coa,Iso-C14:0 CoA Isotetradecanoyl-CoA → CoA + H+ + 1,2-diisotetradecanoyl-sn-glycerol 3-phosphate (12-methyl-tridecanoyl, iso-C14)  (cytosol)
   Genes: ERR2230080.contigs.RAST.CDS.2712

96. isotetradecanoyl-phosphatidate cytidylyltransferase, EC 2.7.7.41
   CTP + H+ + 1,2-diisotetradecanoyl-sn-glycerol 3-phosphate (12-methyl-tridecanoyl, iso-C14) → CDP-1,2-diisotetradecanoylglycerol (12-methyl-tridecanoyl, iso-C14) + Diphosphate  (cytosol)
   Genes: ERR2230080.contigs.RAST.CDS.2513

97. isotetradecanoyl-CDPdiacylglycerolsn-glycerol-3-phosphate 3-phosphatidyltransferase, EC 2.7.8.5
   CDP-1,2-diisotetradecanoylglycerol (12-methyl-tridecanoyl, iso-C14) + Glycerol 3-phosphate → CMP + H+ + Phosphatidylglycerophosphate (12-methyltridecanoyl, iso-C14)  (cytosol)
   Genes: ERR2230080.contigs.RAST.CDS.2228 or ERR2230080.contigs.RAST.CDS.2882 or ERR2230080.contigs.RAST.CDS.705

98. isotetradecanoyl-Phosphatidylglycerophosphate phosphohydrolase, EC 3.1.3.27
   H2O + Phosphatidylglycerophosphate (12-methyltridecanoyl, iso-C14) → Phosphatidylglycerol (12-methyltridecanoyl, iso-C14) + phosphate  (cytosol)
   Genes: ERR2230080.contigs.RAST.CDS.1067 or ERR2230080.contigs.RAST.CDS.2794

99. isotetradecanoyl-CDPdiacylglycerol-serine O-phosphatidyltransferase, EC 2.7.8.8
   CDP-1,2-diisotetradecanoylglycerol (12-methyl-tridecanoyl, iso-C14) + L-serine → CMP + H+ + Phosphatidylserine (12-methyl-tridecanoyl, iso-C14)  (cytosol)
   Genes: ERR2230080.contigs.RAST.CDS.1483

100. isotetradecanoyl-phosphatidylserine decarboxylase, EC 4.1.1.65
   H+ + Phosphatidylserine (12-methyl-tridecanoyl, iso-C14) → CO2 + Phosphatidylethanolamine (12-methyl-tridecanoyl, iso-C14)  (cytosol)
   Genes: ERR2230080.contigs.RAST.CDS.1482

101. isopentadecanoyl-glycerol-3-phosphate O-acyltransferase, EC 2.3.1.15
   Glycerol 3-phosphate + H+ + fa3coa,Iso-C15:0 CoA Isopentadecanoyl-CoA → 1-isopentadecanoyl-sn-glycerol 3-phosphate (13-methyl-tetradecanoyl, iso-C15) + CoA  (cytosol)
   Genes: ERR2230080.contigs.RAST.CDS.2826 and ERR2230080.contigs.RAST.CDS.2290

102. isopentadecanoyl-1-acylglycerol-3-phosphate O-acyltransferase, EC 2.3.1.51
   1-isopentadecanoyl-sn-glycerol 3-phosphate (13-methyl-tetradecanoyl, iso-C15) + fa3coa,Iso-C15:0 CoA Isopentadecanoyl-CoA → CoA + H+ + 1,2-diisopentadecanoyl-sn-glycerol 3-phosphate (13-methyl-tetradecanoyl, iso-C15)  (cytosol)
   Genes: ERR2230080.contigs.RAST.CDS.2712

103. isopentadecanoyl-phosphatidate cytidylyltransferase, EC 2.7.7.41
   CTP + H+ + 1,2-diisopentadecanoyl-sn-glycerol 3-phosphate (13-methyl-tetradecanoyl, iso-C15) → CDP-1,2-diisopentadecanoylglycerol (13-methyl-tetradecanoyl, iso-C15) + Diphosphate  (cytosol)
   Genes: ERR2230080.contigs.RAST.CDS.2513

104. isopentadecanoyl-CDPdiacylglycerolsn-glycerol-3-phosphate 3-phosphatidyltransferase, EC 2.7.8.5
   CDP-1,2-diisopentadecanoylglycerol (13-methyl-tetradecanoyl, iso-C15) + Glycerol 3-phosphate → CMP + H+ + Phosphatidylglycerophosphate (13-methyltetradecanoyl, iso-C15)  (cytosol)
   Genes: ERR2230080.contigs.RAST.CDS.2228 or ERR2230080.contigs.RAST.CDS.2882 or ERR2230080.contigs.RAST.CDS.705

105. isopentadecanoyl-Phosphatidylglycerophosphate phosphohydrolase, EC 3.1.3.27
   H2O + Phosphatidylglycerophosphate (13-methyltetradecanoyl, iso-C15) → Phosphatidylglycerol (13-methyltetradecanoyl, iso-C15) + phosphate  (cytosol)
   Genes: ERR2230080.contigs.RAST.CDS.2794 or ERR2230080.contigs.RAST.CDS.1067

106. isopentadecanoyl-CDPdiacylglycerol-serine O-phosphatidyltransferase, EC 2.7.8.8
   CDP-1,2-diisopentadecanoylglycerol (13-methyl-tetradecanoyl, iso-C15) + L-serine → CMP + H+ + Phosphatidylserine (13-methyl-tetradecanoyl, iso-C15)  (cytosol)
   Genes: ERR2230080.contigs.RAST.CDS.1483

107. isopentadecanoyl-phosphatidylserine decarboxylase, EC 4.1.1.65
   H+ + Phosphatidylserine (13-methyl-tetradecanoyl, iso-C15) → CO2 + Phosphatidylethanolamine (13-methyl-tetradecanoyl, iso-C15)  (cytosol)
   Genes: ERR2230080.contigs.RAST.CDS.1482

108. isohexadecanoyl-glycerol-3-phosphate O-acyltransferase, EC 2.3.1.15
   Glycerol 3-phosphate + H+ + fa6coa,Iso-C16:0 CoA Isohexadecanoyl-CoA → 1-isohexadecanoyl-sn-glycerol 3-phosphate (14-methyl-pentadecanoyl, iso-C16) + CoA  (cytosol)
   Genes: ERR2230080.contigs.RAST.CDS.2290 and ERR2230080.contigs.RAST.CDS.2826

109. isohexadecanoyl-1-acylglycerol-3-phosphate O-acyltransferase, EC 2.3.1.51
   1-isohexadecanoyl-sn-glycerol 3-phosphate (14-methyl-pentadecanoyl, iso-C16) + fa6coa,Iso-C16:0 CoA Isohexadecanoyl-CoA → CoA + H+ + 1,2-diisohexadecanoyl-sn-glycerol 3-phosphate (14-methyl-pentadecanoyl, iso-C16)  (cytosol)
   Genes: ERR2230080.contigs.RAST.CDS.2712

110. isohexadecanoyl-phosphatidate cytidylyltransferase, EC 2.7.7.41
   CTP + H+ + 1,2-diisohexadecanoyl-sn-glycerol 3-phosphate (14-methyl-pentadecanoyl, iso-C16) → CDP-1,2-diisohexadecanoylglycerol (14-methyl-pentadecanoyl, iso-C16) + Diphosphate  (cytosol)
   Genes: ERR2230080.contigs.RAST.CDS.2513

111. isohexadecanoyl-CDPdiacylglycerolsn-glycerol-3-phosphate 3-phosphatidyltransferase, EC 2.7.8.5
   CDP-1,2-diisohexadecanoylglycerol (14-methyl-pentadecanoyl, iso-C16) + Glycerol 3-phosphate → CMP + H+ + Phosphatidylglycerophosphate (14-methylpentadecanoyl, iso-C16)  (cytosol)
   Genes: ERR2230080.contigs.RAST.CDS.2228 or ERR2230080.contigs.RAST.CDS.2882 or ERR2230080.contigs.RAST.CDS.705

112. isohexadecanoyl-Phosphatidylglycerophosphate phosphohydrolase, EC 3.1.3.27
   H2O + Phosphatidylglycerophosphate (14-methylpentadecanoyl, iso-C16) → Phosphatidylglycerol (14-methylpentadecanoyl, iso-C16) + phosphate  (cytosol)
   Genes: ERR2230080.contigs.RAST.CDS.1067 or ERR2230080.contigs.RAST.CDS.2794

113. isohexadecanoyl-CDPdiacylglycerol-serine O-phosphatidyltransferase, EC 2.7.8.8
   CDP-1,2-diisohexadecanoylglycerol (14-methyl-pentadecanoyl, iso-C16) + L-serine → CMP + H+ + Phosphatidylserine (14-methyl-pentadecanoyl, iso-C16)  (cytosol)
   Genes: ERR2230080.contigs.RAST.CDS.1483

114. isohexadecanoyl-phosphatidylserine decarboxylase, EC 4.1.1.65
   H+ + Phosphatidylserine (14-methyl-pentadecanoyl, iso-C16) → CO2 + Phosphatidylethanolamine (14-methyl-pentadecanoyl, iso-C16)  (cytosol)
   Genes: ERR2230080.contigs.RAST.CDS.1482

115. isoheptadecanoyl-glycerol-3-phosphate O-acyltransferase, EC 2.3.1.15
   Glycerol 3-phosphate + fa11coa, Iso-C17:0 CoA Isoheptadecanoyl-CoA → 1-isoheptadecanoyl-sn-glycerol 3-phosphate (15-methyl-hexadecanoyl, iso-C17) + CoA  (cytosol)
   Genes: ERR2230080.contigs.RAST.CDS.2826 and ERR2230080.contigs.RAST.CDS.2290

116. isoheptadecanoyl-1-acylglycerol-3-phosphate O-acyltransferase, EC 2.3.1.51
   1-isoheptadecanoyl-sn-glycerol 3-phosphate (15-methyl-hexadecanoyl, iso-C17) + fa11coa, Iso-C17:0 CoA Isoheptadecanoyl-CoA → CoA + 1,2-diisoheptadecanoyl-sn-glycerol 3-phosphate (15-methyl-hexadecanoyl, iso-C17)  (cytosol)
   Genes: ERR2230080.contigs.RAST.CDS.2712

117. isoheptadecanoyl-phosphatidate cytidylyltransferase, EC 2.7.7.41
   CTP + H+ + 1,2-diisoheptadecanoyl-sn-glycerol 3-phosphate (15-methyl-hexadecanoyl, iso-C17) → CDP-1,2-diisoheptadecanoylglycerol (15-methyl-hexadecanoyl, iso-C17) + Diphosphate  (cytosol)
   Genes: ERR2230080.contigs.RAST.CDS.2513

118. isoheptadecanoyl-CDPdiacylglycerolsn-glycerol-3-phosphate 3-phosphatidyltransferase, EC 2.7.8.5
   CDP-1,2-diisoheptadecanoylglycerol (15-methyl-hexadecanoyl, iso-C17) + Glycerol 3-phosphate → CMP + H+ + Phosphatidylglycerophosphate (15-methyl-hexadecanoyl, iso-C17)  (cytosol)
   Genes: ERR2230080.contigs.RAST.CDS.2228 or ERR2230080.contigs.RAST.CDS.705 or ERR2230080.contigs.RAST.CDS.2882

119. isoheptadecanoyl-Phosphatidylglycerophosphate phosphohydrolase, EC 3.1.3.27
   H2O + Phosphatidylglycerophosphate (15-methyl-hexadecanoyl, iso-C17) → Phosphatidylglycerol (15-methyl-hexadecanoyl, iso-C17) + phosphate  (cytosol)
   Genes: ERR2230080.contigs.RAST.CDS.1067 or ERR2230080.contigs.RAST.CDS.2794

120. isoheptadecanoyl-CDPdiacylglycerol-serine O-phosphatidyltransferase, EC 2.7.8.8
   CDP-1,2-diisoheptadecanoylglycerol (15-methyl-hexadecanoyl, iso-C17) + L-serine → CMP + H+ + Phosphatidylserine (15-methyl-hexadecanoyl, iso-C17)  (cytosol)
   Genes: ERR2230080.contigs.RAST.CDS.1483

121. isoheptadecanoyl-phosphatidylserine decarboxylase, EC 4.1.1.65
   H+ + Phosphatidylserine (15-methyl-hexadecanoyl, iso-C17) → CO2 + Phosphatidylethanolamine (15-methyl-hexadecanoyl, iso-C17)  (cytosol)
   Genes: ERR2230080.contigs.RAST.CDS.1482

122. glycerol-3-phosphate cytidylyltransferase, EC 2.7.7.39
   CTP + Glycerol 3-phosphate + H+ → CDPglycerol + Diphosphate  (cytosol)

123. Glycerol-3-Phosphate Dehydrogenase (NAD), EC 1.1.1.94
   Glycerol 3-phosphate + NAD+ ⇌ Dihydroxyacetone phosphate + H+ + NADH  (cytosol)
   Genes: ERR2230080.contigs.RAST.CDS.2870

124. glycerol-3-phosphate dehydrogenase (NADP), EC 1.1.1.94
   Glycerol 3-phosphate + NADP+ → Dihydroxyacetone phosphate + H+ + NADPH  (cytosol)
   Genes: ERR2230080.contigs.RAST.CDS.2870

125. Phosphatidylserine syntase (n-C14:0), EC 2.7.8.8
   CDP-1,2-ditetradecanoylglycerol + L-serine → CMP + H+ + phosphatidylserine (ditetradecanoyl, n-C14:0)  (cytosol)
   Genes: ERR2230080.contigs.RAST.CDS.1483

126. Phosphatidylserine decarboxylase (n-C14:0), EC 4.1.1.65
   H+ + phosphatidylserine (ditetradecanoyl, n-C14:0) → CO2 + phosphatidylethanolamine (ditetradecanoyl, n-C14:0)  (cytosol)
   Genes: ERR2230080.contigs.RAST.CDS.1482

127. apolipoprotein N acyl transferase, EC 2.3.1.-
   Acetyl-CoA + H2O + 2,3,4,5-Tetrahydrodipicolinate ⇌ N Acetyl L 2 amino 6 oxopimelate + CoA  (cytosol)
   Genes: ERR2230080.contigs.RAST.CDS.1271 or ERR2230080.contigs.RAST.CDS.1194

128. Glycerophosphodiester Phosphodiesterase (Glycerophosphocholine), EC 3.1.4.2, 3.1.4.46
   sn-Glycero-3-phosphocholine + H2O → Choline + Glycerol 3-phosphate + H+  (cytosol)
   Genes: ERR2230080.contigs.RAST.CDS.44 or ERR2230080.contigs.RAST.CDS.501 or ERR2230080.contigs.RAST.CDS.1276

129. Lysophospholipase L1 (2-acylglycerophosphoethanolamine, n-C12:0), EC 3.1.1.5
   1-Acyl-sn-glycero-3-phosphoethanolamine (n-C12:0) + H2O → laurate + sn-Glycero-3-phosphoethanolamine + H+  (cytosol)
   Genes: ERR2230080.contigs.RAST.CDS.1076

130. Glycerophosphodiester phosphodiesterase (Glycerophosphoethanolamine), EC 3.1.4.46
   sn-Glycero-3-phosphoethanolamine + H2O → Ethanolamine + Glycerol 3-phosphate + H+  (cytosol)
   Genes: ERR2230080.contigs.RAST.CDS.44 or ERR2230080.contigs.RAST.CDS.501 or ERR2230080.contigs.RAST.CDS.1276

131. Lysophospholipase L1 (2-acylglycerophosphoethanolamine, n-C14:0), EC 3.1.1.5
   1-Acyl-sn-glycero-3-phosphoethanolamine (n-C14:0) + H2O → sn-Glycero-3-phosphoethanolamine + H+ + tetradecanoate (n-C14:0)  (cytosol)
   Genes: ERR2230080.contigs.RAST.CDS.1076

132. Lysophospholipase L1 (2-acylglycerophosphoethanolamine, n-C14:1), EC 3.1.1.5
   1-Acyl-sn-glycero-3-phosphoethanolamine (n-C14:1) + H2O → sn-Glycero-3-phosphoethanolamine + H+ + tetradecenoate (n-C14:1)  (cytosol)
   Genes: ERR2230080.contigs.RAST.CDS.1076

133. Lysophospholipase L1 (2-acylglycerophosphoethanolamine, n-C16:0), EC 3.1.1.5
   1-Acyl-sn-glycero-3-phosphoethanolamine (n-C16:0) + H2O → sn-Glycero-3-phosphoethanolamine + H+ + Hexadecanoate (n-C16:0)  (cytosol)
   Genes: ERR2230080.contigs.RAST.CDS.1076

134. Lysophospholipase L1 (2-acylglycerophosphoethanolamine, n-C16:1), EC 3.1.1.5
   1-Acyl-sn-glycero-3-phosphoethanolamine (n-C16:1) + H2O → sn-Glycero-3-phosphoethanolamine + H+ + Hexadecenoate (n-C16:1)  (cytosol)
   Genes: ERR2230080.contigs.RAST.CDS.1076

135. Lysophospholipase L1 (2-acylglycerophosphoethanolamine, n-C18:0), EC 3.1.1.5
   1-Acyl-sn-glycero-3-phosphoethanolamine (n-C18:0) + H2O → sn-Glycero-3-phosphoethanolamine + H+ + octadecanoate (n-C18:0)  (cytosol)
   Genes: ERR2230080.contigs.RAST.CDS.1076

136. Lysophospholipase L1 (2-acylglycerophosphoethanolamine, n-C18:1), EC 3.1.1.5
   1-Acyl-sn-glycero-3-phosphoethanolamine (n-C18:1) + H2O → sn-Glycero-3-phosphoethanolamine + H+ + octadecenoate (n-C18:1)  (cytosol)
   Genes: ERR2230080.contigs.RAST.CDS.1076

137. Lysophospholipase L1 (2-acylglycerophosphoglycerol, n-C12:0), EC 3.1.1.5
   1-Acyl-sn-glycero-3-phosphoglycerol (n-C12:0) + H2O → laurate + Glycerophosphoglycerol + H+  (cytosol)
   Genes: ERR2230080.contigs.RAST.CDS.1076

138. Glycerophosphodiester phosphodiesterase (Glycerophosphoglycerol), EC 3.1.4.46
   Glycerophosphoglycerol + H2O → Glycerol 3-phosphate + Glycerol + H+  (cytosol)
   Genes: ERR2230080.contigs.RAST.CDS.1276 or ERR2230080.contigs.RAST.CDS.501 or ERR2230080.contigs.RAST.CDS.44

139. Lysophospholipase L1 (2-acylglycerophosphoglycerol, n-C14:0), EC 3.1.1.5
   1-Acyl-sn-glycero-3-phosphoglycerol (n-C14:0) + H2O → Glycerophosphoglycerol + H+ + tetradecanoate (n-C14:0)  (cytosol)
   Genes: ERR2230080.contigs.RAST.CDS.1076

140. Lysophospholipase L1 (2-acylglycerophosphoglycerol, n-C14:1), EC 3.1.1.5
   1-Acyl-sn-glycero-3-phosphoglycerol (n-C14:1) + H2O → Glycerophosphoglycerol + H+ + tetradecenoate (n-C14:1)  (cytosol)
   Genes: ERR2230080.contigs.RAST.CDS.1076

141. Lysophospholipase L1 (2-acylglycerophosphoglycerol, n-C16:0), EC 3.1.1.5
   1-Acyl-sn-glycero-3-phosphoglycerol (n-C16:0) + H2O → Glycerophosphoglycerol + H+ + Hexadecanoate (n-C16:0)  (cytosol)
   Genes: ERR2230080.contigs.RAST.CDS.1076

142. Lysophospholipase L1 (2-acylglycerophosphoglycerol, n-C16:1), EC 3.1.1.5
   1-Acyl-sn-glycero-3-phosphoglycerol (n-C16:1) + H2O → Glycerophosphoglycerol + H+ + Hexadecenoate (n-C16:1)  (cytosol)
   Genes: ERR2230080.contigs.RAST.CDS.1076

143. Lysophospholipase L1 (2-acylglycerophosphoglycerol, n-C18:0), EC 3.1.1.5
   1-Acyl-sn-glycero-3-phosphoglycerol (n-C18:0) + H2O → Glycerophosphoglycerol + H+ + octadecanoate (n-C18:0)  (cytosol)
   Genes: ERR2230080.contigs.RAST.CDS.1076

144. Lysophospholipase L1 (2-acylglycerophosphoglycerol, n-C18:1), EC 3.1.1.5
   1-Acyl-sn-glycero-3-phosphoglycerol (n-C18:1) + H2O → Glycerophosphoglycerol + H+ + octadecenoate (n-C18:1)  (cytosol)
   Genes: ERR2230080.contigs.RAST.CDS.1076

145. Lysophospholipase L2 (2-acylglycerophosphotidate, n-C12:0), EC 3.1.1.5
   2-dodecanoyl-sn-glycerol 3-phosphate + H2O → laurate + Glycerol 3-phosphate + 2 H+  (cytosol)
   Genes: ERR2230080.contigs.RAST.CDS.1076

146. Lysophospholipase L2 (2-acylglycerophosphotidate, n-C14:0), EC 3.1.1.5
   2-tetradecanoyl-sn-glycerol 3-phosphate + H2O → Glycerol 3-phosphate + 2 H+ + tetradecanoate (n-C14:0)  (cytosol)
   Genes: ERR2230080.contigs.RAST.CDS.1076

147. Lysophospholipase L2 (2-acylglycerophosphotidate, n-C14:1), EC 3.1.1.5
   2-tetradec-7-enoyl-sn-glycerol 3-phosphate + H2O → Glycerol 3-phosphate + 2 H+ + tetradecenoate (n-C14:1)  (cytosol)
   Genes: ERR2230080.contigs.RAST.CDS.1076

148. Lysophospholipase L2 (2-acylglycerophosphotidate, n-C16:0), EC 3.1.1.5
   2-hexadecanoyl-sn-glycerol 3-phosphate + H2O → Glycerol 3-phosphate + 2 H+ + Hexadecanoate (n-C16:0)  (cytosol)
   Genes: ERR2230080.contigs.RAST.CDS.1076

149. Lysophospholipase L2 (2-acylglycerophosphotidate, n-C16:1), EC 3.1.1.5
   2-hexadec-9-enoyl-sn-glycerol 3-phosphate + H2O → Glycerol 3-phosphate + 2 H+ + Hexadecenoate (n-C16:1)  (cytosol)
   Genes: ERR2230080.contigs.RAST.CDS.1076

150. Lysophospholipase L2 (2-acylglycerophosphotidate, n-C18:0), EC 3.1.1.5
   2-octadecanoyl-sn-glycerol 3-phosphate + H2O → Glycerol 3-phosphate + 2 H+ + octadecanoate (n-C18:0)  (cytosol)
   Genes: ERR2230080.contigs.RAST.CDS.1076

151. Lysophospholipase L2 (2-acylglycerophosphotidate, n-C18:1), EC 3.1.1.5
   2-octadec-11-enoyl-sn-glycerol 3-phosphate + H2O → Glycerol 3-phosphate + 2 H+ + octadecenoate (n-C18:1)  (cytosol)
   Genes: ERR2230080.contigs.RAST.CDS.1076

152. Lysophospholipase L2 (2-acylglycerophosphoethanolamine, n-C12:0), EC 3.1.1.5
   2-Acyl-sn-glycero-3-phosphoethanolamine (n-C12:0) + H2O → laurate + sn-Glycero-3-phosphoethanolamine + H+  (cytosol)
   Genes: ERR2230080.contigs.RAST.CDS.1076

153. Lysophospholipase L2 (2-acylglycerophosphoethanolamine, n-C14:0), EC 3.1.1.5
   2-Acyl-sn-glycero-3-phosphoethanolamine (n-C14:0) + H2O → sn-Glycero-3-phosphoethanolamine + H+ + tetradecanoate (n-C14:0)  (cytosol)
   Genes: ERR2230080.contigs.RAST.CDS.1076

154. Lysophospholipase L2 (2-acylglycerophosphoethanolamine, n-C14:1), EC 3.1.1.5
   2-Acyl-sn-glycero-3-phosphoethanolamine (n-C14:1) + H2O → sn-Glycero-3-phosphoethanolamine + H+ + tetradecenoate (n-C14:1)  (cytosol)
   Genes: ERR2230080.contigs.RAST.CDS.1076

155. Lysophospholipase L2 (2-acylglycerophosphoethanolamine, n-C16:0), EC 3.1.1.5
   2-Acyl-sn-glycero-3-phosphoethanolamine (n-C16:0) + H2O → sn-Glycero-3-phosphoethanolamine + H+ + Hexadecanoate (n-C16:0)  (cytosol)
   Genes: ERR2230080.contigs.RAST.CDS.1076

156. Lysophospholipase L2 (2-acylglycerophosphoethanolamine, n-C16:1), EC 3.1.1.5
   2-Acyl-sn-glycero-3-phosphoethanolamine (n-C16:1) + H2O → sn-Glycero-3-phosphoethanolamine + H+ + Hexadecenoate (n-C16:1)  (cytosol)
   Genes: ERR2230080.contigs.RAST.CDS.1076

157. Lysophospholipase L2 (2-acylglycerophosphoethanolamine, n-C18:0), EC 3.1.1.5
   2-Acyl-sn-glycero-3-phosphoethanolamine (n-C18:0) + H2O → sn-Glycero-3-phosphoethanolamine + H+ + octadecanoate (n-C18:0)  (cytosol)
   Genes: ERR2230080.contigs.RAST.CDS.1076

158. Lysophospholipase L2 (2-acylglycerophosphoethanolamine, n-C18:1), EC 3.1.1.5
   2-Acyl-sn-glycero-3-phosphoethanolamine (n-C18:1) + H2O → sn-Glycero-3-phosphoethanolamine + H+ + octadecenoate (n-C18:1)  (cytosol)
   Genes: ERR2230080.contigs.RAST.CDS.1076

159. Lysophospholipase L2 (2-acylglycerophosphoglycerol, n-C12:0), EC 3.1.1.5
   2-Acyl-sn-glycero-3-phosphoglycerol (n-C12:0) + H2O → laurate + Glycerophosphoglycerol + H+  (cytosol)
   Genes: ERR2230080.contigs.RAST.CDS.1076

160. Lysophospholipase L2 (2-acylglycerophosphoglycerol, n-C14:0), EC 3.1.1.5
   2-Acyl-sn-glycero-3-phosphoglycerol (n-C14:0) + H2O → Glycerophosphoglycerol + H+ + tetradecanoate (n-C14:0)  (cytosol)
   Genes: ERR2230080.contigs.RAST.CDS.1076

161. Lysophospholipase L2 (2-acylglycerophosphoglycerol, n-C14:1), EC 3.1.1.5
   2-Acyl-sn-glycero-3-phosphoglycerol (n-C14:1) + H2O → Glycerophosphoglycerol + H+ + tetradecenoate (n-C14:1)  (cytosol)
   Genes: ERR2230080.contigs.RAST.CDS.1076

162. Lysophospholipase L2 (2-acylglycerophosphoglycerol, n-C16:0), EC 3.1.1.5
   2-Acyl-sn-glycero-3-phosphoglycerol (n-C16:0) + H2O → Glycerophosphoglycerol + H+ + Hexadecanoate (n-C16:0)  (cytosol)
   Genes: ERR2230080.contigs.RAST.CDS.1076

163. Lysophospholipase L2 (2-acylglycerophosphoglycerol, n-C16:1), EC 3.1.1.5
   2-Acyl-sn-glycero-3-phosphoglycerol (n-C16:1) + H2O → Glycerophosphoglycerol + H+ + Hexadecenoate (n-C16:1)  (cytosol)
   Genes: ERR2230080.contigs.RAST.CDS.1076

164. Lysophospholipase L2 (2-acylglycerophosphoglycerol, n-C18:0), EC 3.1.1.5
   2-Acyl-sn-glycero-3-phosphoglycerol (n-C18:0) + H2O → Glycerophosphoglycerol + H+ + octadecanoate (n-C18:0)  (cytosol)
   Genes: ERR2230080.contigs.RAST.CDS.1076

165. Lysophospholipase L2 (2-acylglycerophosphoglycerol, n-C18:1), EC 3.1.1.5
   2-Acyl-sn-glycero-3-phosphoglycerol (n-C18:1) + H2O → Glycerophosphoglycerol + H+ + octadecenoate (n-C18:1)  (cytosol)
   Genes: ERR2230080.contigs.RAST.CDS.1076